Pathway: Biosynthesis of secondary metabolites - Leishmania infantum (part 2 of 2)
KEGG pathway lif01110
Organism: Leishmania infantum (Eukaryotes > Protists > Euglenozoa > Kinetoplasts)
Projected from a reference pathway through KEGG orthologs, so not all of it need apply to this organism.

[Further reactions]
  L-Homocysteine <=> L-Methionine. S-Methyl-L-methionine + L-Homocysteine <=> 2 L-Methionine (R11063, EC 2.1.1.10). Catalysed by homocysteine S-methyltransferase: LINJ_36_6570.
  2-Phospho-D-glycerate <=> Phosphoenolpyruvate. 2-Phospho-D-glycerate <=> Phosphoenolpyruvate + H2O (R00658, EC 4.2.1.11). Catalysed by enolase 1/2/3: ENOL (LINJ_14_1240), LINJ_32_3910.
  2-Phospho-D-glycerate <=> 3-Phospho-D-glycerate (R01518, EC 5.4.2.12). Catalysed by 2,3-bisphosphoglycerate-independent phosphoglycerate mutase: PGAM (LINJ_36_6960).
  Ammonia <=> L-Glutamine. L-Glutamine + H2O <=> L-Glutamate + Ammonia (R00256, EC 6.3.5.5). Catalysed by carbamoyl-phosphate synthase: LINJ_16_0590.
  L-Proline <=> (S)-1-Pyrroline-5-carboxylate. L-Proline + NAD+ <=> (S)-1-Pyrroline-5-carboxylate + NADH + H+ (R01248, EC 1.5.1.2). Catalysed by pyrroline-5-carboxylate reductase: P5CR (LINJ_13_1420).
  L-Proline <=> (S)-1-Pyrroline-5-carboxylate. L-Proline + NADP+ <=> (S)-1-Pyrroline-5-carboxylate + NADPH + H+ (R01251, EC 1.5.1.2). Catalysed by pyrroline-5-carboxylate reductase: P5CR.
  L-Proline <=> (S)-1-Pyrroline-5-carboxylate. L-Proline + Quinone <=> (S)-1-Pyrroline-5-carboxylate + Hydroquinone (R01253, EC 1.5.5.2). Catalysed by proline dehydrogenase: LINJ_26_1590.
  ATP + Glycerol <=> ADP + sn-Glycerol 3-phosphate (R00847, EC 2.7.1.30). Catalysed by glycerol kinase: LINJ_35_3130.
  ATP + Glycerone <=> ADP + Glycerone phosphate (R01011, EC 2.7.1.29). Catalysed by triose/dihydroxyacetone kinase / FAD-AMP lyase (cyclizing): LINJ_10_0430.
  Links 1-Acylglycerol and Glycerol. 1-Acylglycerol + H2O <=> Glycerol + Fatty acid (R01351, EC 3.1.1.23). Catalysed by acylglycerol lipase: LINJ_31_1150.
  Links D-Glyceraldehyde and D-Glycerate. D-Glyceraldehyde + NAD+ + H2O <=> D-Glycerate + NADH + H+ (R01752, EC 1.2.1.3). Catalysed by aldehyde dehydrogenase (NAD+): ALDH2.
  1,2-Diacyl-sn-glycerol <=> Phosphatidate. Phosphatidate + H2O <=> 1,2-Diacyl-sn-glycerol + Orthophosphate (R02239, EC 3.1.3.4). Catalysed by phospholipid phosphatase: LINJ_18_0440; phosphatidate phosphatase LPIN: LINJ_06_0860; diacylglycerol diphosphate phosphatase / phosphatidate phosphatase: LINJ_18_0430.
  Phosphatidylserine <=> Phosphatidylethanolamine. Phosphatidylserine <=> Phosphatidylethanolamine + CO2 (R02055, EC 4.1.1.65). Catalysed by phosphatidylserine decarboxylase: LINJ_35_4660.
  Phosphatidate <=> CDP-diacylglycerol. CTP + Phosphatidate <=> Diphosphate + CDP-diacylglycerol (R01799, EC 2.7.7.41). Catalysed by phosphatidate cytidylyltransferase: LINJ_26_1600.
  1,2-Diacyl-sn-glycerol <=> Phosphatidate. ATP + 1,2-Diacyl-sn-glycerol <=> ADP + Phosphatidate (R02240, EC 2.7.1.107). Catalysed by diacylglycerol kinase (ATP): LINJ_35_5060.
  Links 1,2-Diacyl-sn-glycerol and Triacylglycerol. Phospholipid + 1,2-Diacyl-sn-glycerol <=> Lysophospholipid + Triacylglycerol (R05333, EC 2.3.1.158). Catalysed by phospholipid:diacylglycerol acyltransferase: LINJ_09_1100.
  Phosphatidylethanolamine <=> 1,2-Diacyl-sn-glycerol. Phosphatidylethanolamine + H2O <=> 1,2-Diacyl-sn-glycerol + Ethanolamine phosphate (R02052, EC 3.1.4.62). Catalysed by sphingomyelin synthase / ceramide phosphoethanolamine synthase / phosphatidylethanolamine phospholipase C: LINJ_35_5030.
  Phosphatidylethanolamine <=> Phosphatidyl-N-methylethanolamine. S-Adenosyl-L-methionine + Phosphatidylethanolamine <=> S-Adenosyl-L-homocysteine + Phosphatidyl-N-methylethanolamine (R02056, EC 2.1.1.17). Catalysed by phosphatidylethanolamine/phosphatidyl-N-methylethanolamine N-methyltransferase: LINJ_31_2360; phosphatidylethanolamine N-methyltransferase: LINJ_31_3250.
  Phosphatidyl-N-methylethanolamine <=> Phosphatidyl-N-dimethylethanolamine. S-Adenosyl-L-methionine + Phosphatidyl-N-methylethanolamine <=> S-Adenosyl-L-homocysteine + Phosphatidyl-N-dimethylethanolamine (R03424, EC 2.1.1.71). Catalysed by phosphatidylethanolamine/phosphatidyl-N-methylethanolamine N-methyltransferase: LINJ_31_2360.
  Phosphatidyl-N-dimethylethanolamine <=> Phosphatidylcholine. S-Adenosyl-L-methionine + Phosphatidyl-N-dimethylethanolamine <=> S-Adenosyl-L-homocysteine + Phosphatidylcholine (R01320, EC 2.1.1.71). Catalysed by phosphatidylethanolamine/phosphatidyl-N-methylethanolamine N-methyltransferase: LINJ_31_2360.
  Phosphatidylethanolamine <=> 1,2-Diacyl-sn-glycerol. CDP-ethanolamine + 1,2-Diacyl-sn-glycerol <=> CMP + Phosphatidylethanolamine (R02057, EC 2.7.8.1). Catalysed by ethanolaminephosphotransferase: LINJ_36_6160.
  ADP <=> ATP. ATP + NDP <=> ADP + Nucleoside triphosphate (R00331, EC 2.7.4.6). Catalysed by nucleoside-diphosphate kinase: LINJ_32_3100, LINJ_32_3110, LINJ_35_3910.
  L-Glutamate 5-semialdehyde <=> L-Glutamyl 5-phosphate. L-Glutamate 5-semialdehyde + Orthophosphate + NADP+ <=> L-Glutamyl 5-phosphate + NADPH + H+ (R03313, EC 1.2.1.41). Catalysed by glutamate-5-semialdehyde dehydrogenase: LINJ_32_3340.
  L-Ornithine <=> Putrescine. L-Ornithine <=> Putrescine + CO2 (R00670, EC 4.1.1.17). Catalysed by ornithine decarboxylase: LINJ.12.0100.
  S-Adenosylmethioninamine + Putrescine <=> Spermidine. S-Adenosylmethioninamine + Putrescine <=> 5'-Methylthioadenosine + Spermidine (R01920, EC 2.5.1.16). Catalysed by spermidine synthase: LINJ_04_0570.
  sn-Glycerol 3-phosphate <=> Glycerone phosphate. sn-Glycerol 3-phosphate + NAD+ <=> Glycerone phosphate + NADH + H+ (R00842, EC 1.1.1.8). Catalysed by glycerol-3-phosphate dehydrogenase (NAD+): GPD (LINJ_10_0560).
  sn-Glycerol 3-phosphate <=> Glycerone phosphate. sn-Glycerol 3-phosphate + FAD <=> Glycerone phosphate + FADH2 (R00848, EC 1.1.5.3). Catalysed by glycerol-3-phosphate dehydrogenase: LINJ_20_0500, LINJ_28_0240.
  sn-Glycerol 3-phosphate <=> 1-Acyl-sn-glycerol 3-phosphate. sn-Glycerol 3-phosphate + Acyl-CoA <=> 1-Acyl-sn-glycerol 3-phosphate + CoA (R00851, EC 2.3.1.15). Catalysed by glycerol-3-phosphate O-acyltransferase / dihydroxyacetone phosphate acyltransferase: GAT (LINJ_03_0070).
  D-Ribulose 5-phosphate <=> D-Xylulose 5-phosphate (R01529, EC 5.1.3.1). Catalysed by ribulose-phosphate 3-epimerase: LINJ_33_1660, LINJ_35_3730.
  3-Methoxy-4-hydroxy-5-polyprenylbenzoate <=> 2-Polyprenyl-6-methoxyphenol. 3-Methoxy-4-hydroxy-5-polyprenylbenzoate <=> 2-Polyprenyl-6-methoxyphenol + CO2 (R08772, EC 4.1.1.130). Catalysed by 4-hydroxy-3-methoxy-5-polyprenylbenzoate decarboxylase: LINJ_09_1500.
  2-Polyprenyl-6-methoxy-1,4-benzoquinone <=> 2-Polyprenyl-3-methyl-6-methoxy-1,4-benzoquinone. 2-Polyprenyl-6-methoxy-1,4-benzoquinone + S-Adenosyl-L-methionine <=> 2-Polyprenyl-3-methyl-6-methoxy-1,4-benzoquinone + S-Adenosyl-L-homocysteine (R08774). Catalysed by 2-methoxy-6-polyprenyl-1,4-benzoquinol methylase: LINJ_36_5590.
  2-Polyprenyl-3-methyl-6-methoxy-1,4-benzoquinone <=> 2-Polyprenyl-3-methyl-5-hydroxy-6-methoxy-1,4-benzoquinone. 2-Polyprenyl-3-methyl-6-methoxy-1,4-benzoquinone + Reduced acceptor + Oxygen <=> 2-Polyprenyl-3-methyl-5-hydroxy-6-methoxy-1,4-benzoquinone + Acceptor + H2O (R08775, EC 1.14.13.-). Catalysed by 3-demethoxyubiquinol 3-hydroxylase: LINJ_29_2460.
  D-Fructose 6-phosphate <=> D-Fructose 1,6-bisphosphate. ATP + D-Fructose 6-phosphate <=> ADP + D-Fructose 1,6-bisphosphate (R00756, EC 2.7.1.11). Catalysed by 6-phosphofructokinase 1: LINJ_29_2620.
  D-Fructose 1,6-bisphosphate <=> Glycerone phosphate + D-Glyceraldehyde 3-phosphate (R01068, EC 4.1.2.13). Catalysed by fructose-bisphosphate aldolase, class I: ALD (LINJ_36_1320).
  D-Glyceraldehyde 3-phosphate <=> Glycerone phosphate (R01015, EC 5.3.1.1). Catalysed by triosephosphate isomerase (TIM): LINJ_24_0870.
  D-Glyceraldehyde 3-phosphate <=> 3-Phospho-D-glyceroyl phosphate. D-Glyceraldehyde 3-phosphate + Orthophosphate + NAD+ <=> 3-Phospho-D-glyceroyl phosphate + NADH + H+ (R01061, EC 1.2.1.12). Catalysed by glyceraldehyde 3-phosphate dehydrogenase (phosphorylating): LINJ_30_2990, LINJ_30_3000, LINJ_35_4810, LINJ_36_2480.
  D-Glyceraldehyde 3-phosphate + D-Fructose 6-phosphate <=> D-Erythrose 4-phosphate + D-Xylulose 5-phosphate. D-Fructose 6-phosphate + D-Glyceraldehyde 3-phosphate <=> D-Erythrose 4-phosphate + D-Xylulose 5-phosphate (R01067, EC 2.2.1.1). Catalysed by transketolase: LINJ_24_2150.
  D-Glyceraldehyde 3-phosphate + Sedoheptulose 7-phosphate <=> D-Xylulose 5-phosphate + D-Ribose 5-phosphate. Sedoheptulose 7-phosphate + D-Glyceraldehyde 3-phosphate <=> D-Ribose 5-phosphate + D-Xylulose 5-phosphate (R01641, EC 2.2.1.1). Catalysed by transketolase: LINJ_24_2150.
  D-Ribose 5-phosphate <=> 5-Phospho-alpha-D-ribose 1-diphosphate. ATP + D-Ribose 5-phosphate <=> AMP + 5-Phospho-alpha-D-ribose 1-diphosphate (R01049, EC 2.7.6.1). Catalysed by ribose-phosphate pyrophosphokinase: LINJ_08_0520, LINJ_08_1040, LINJ_33_2040, LINJ_36_5630.
  D-Ribose 5-phosphate <=> D-Ribulose 5-phosphate (R01056, EC 5.3.1.6). Catalysed by ribose 5-phosphate isomerase B: LINJ_28_2100.
  D-Glyceraldehyde 3-phosphate + Sedoheptulose 7-phosphate <=> D-Erythrose 4-phosphate + D-Fructose 6-phosphate. Sedoheptulose 7-phosphate + D-Glyceraldehyde 3-phosphate <=> D-Erythrose 4-phosphate + D-Fructose 6-phosphate (R08575, EC 2.2.1.2). Catalysed by transaldolase: LINJ_16_0760.
  D-Fructose 6-phosphate <=> D-Fructose 1,6-bisphosphate. D-Fructose 1,6-bisphosphate + H2O <=> D-Fructose 6-phosphate + Orthophosphate (R00762, EC 3.1.3.11). Catalysed by fructose-1,6-bisphosphatase I: LINJ_04_1170.
  2-Oxoadipate <=> Glutaryl-CoA. 2-Oxoadipate + CoA + NAD+ <=> Glutaryl-CoA + CO2 + NADH + H+ (R01933, EC 1.2.1.-). Catalysed by dihydrolipoyl dehydrogenase: GCVL-1, LINJ_31_2710, LINJ_31_2720, GCVL-2; 2-oxoglutarate dehydrogenase E2 component (dihydrolipoamide succinyltransferase): LINJ_28_2600.
  S-Adenosyl-L-methionine <=> S-Adenosylmethioninamine. S-Adenosyl-L-methionine + H+ <=> S-Adenosylmethioninamine + CO2 (R00178, EC 4.1.1.50). Catalysed by S-adenosylmethionine decarboxylase: ADOMETC (LINJ_30_3150).
  L-Arginine <=> Urea + L-Ornithine. L-Arginine + H2O <=> L-Ornithine + Urea (R00551, EC 3.5.3.1). Catalysed by arginase: LINJ_35_1490.
  Agmatine <=> Putrescine. Agmatine + H2O <=> Putrescine + Urea (R01157, EC 3.5.3.11). Catalysed by agmatinase: LINJ_23_0080.
  Propanoyl-CoA <=> (S)-Methylmalonyl-CoA. ATP + Propanoyl-CoA + HCO3- <=> ADP + Orthophosphate + (S)-Methylmalonyl-CoA (R01859, EC 6.4.1.3). Catalysed by propionyl-CoA carboxylase alpha subunit: LINJ_01_0050; propionyl-CoA carboxylase beta subunit: LINJ_28_0260.
  Isocitrate <=> Oxalosuccinate. Isocitrate + NADP+ <=> Oxalosuccinate + NADPH + H+ (R01899, EC 1.1.1.42). Catalysed by isocitrate dehydrogenase: LINJ_10_0310, LINJ_33_2680.
  Oxalosuccinate <=> 2-Oxoglutarate. Oxalosuccinate <=> 2-Oxoglutarate + CO2 (R00268, EC 1.1.1.42). Catalysed by isocitrate dehydrogenase: LINJ_10_0310, LINJ_33_2680.
  (S)-Malate <=> Fumarate. (S)-Malate <=> Fumarate + H2O (R01082, EC 4.2.1.2). Catalysed by fumarate hydratase, class I: LINJ_24_0310, LINJ_29_2080.
  D-Glucose 1-phosphate <=> alpha-D-Glucose 6-phosphate (R00959, EC 5.4.2.2). Catalysed by phosphoglucomutase: LINJ_21_0700, LINJ_34_3580.
  alpha-D-Glucose 6-phosphate <=> beta-D-Glucose 6-phosphate (R02739, EC 5.1.3.15, 5.3.1.9). Catalysed by glucose-6-phosphate 1-epimerase: LINJ_34_3160; glucose-6-phosphate isomerase: PGI (LINJ.12.0490).
  beta-D-Glucose 6-phosphate <=> D-Glucono-1,5-lactone 6-phosphate. beta-D-Glucose 6-phosphate + NADP+ <=> D-Glucono-1,5-lactone 6-phosphate + NADPH + H+ (R02736, EC 1.1.1.363, 1.1.1.49). Catalysed by glucose-6-phosphate 1-dehydrogenase: G6PD (LINJ_34_0080).
  D-Glucono-1,5-lactone 6-phosphate <=> 6-Phospho-D-gluconate. D-Glucono-1,5-lactone 6-phosphate + H2O <=> 6-Phospho-D-gluconate (R02035, EC 3.1.1.31). Catalysed by 6-phosphogluconolactonase: LINJ_26_2730.
  6-Phospho-D-gluconate <=> D-Ribulose 5-phosphate. 6-Phospho-D-gluconate + NADP+ <=> D-Ribulose 5-phosphate + CO2 + NADPH + H+ (R01528, EC 1.1.1.44). Catalysed by 6-phosphogluconate dehydrogenase: LINJ_35_3390.
  6-Phospho-D-gluconate <=> D-Ribulose 5-phosphate. 6-Phospho-D-gluconate + NAD+ <=> D-Ribulose 5-phosphate + CO2 + NADH + H+ (R10221, EC 1.1.1.343). Catalysed by 6-phosphogluconate dehydrogenase: LINJ_35_3390.
  beta-D-Glucose 6-phosphate <=> D-Glucono-1,5-lactone 6-phosphate. beta-D-Glucose 6-phosphate + NAD+ <=> D-Glucono-1,5-lactone 6-phosphate + NADH + H+ (R10907, EC 1.1.1.363). Catalysed by glucose-6-phosphate 1-dehydrogenase: G6PD.
  alpha-D-Glucose 6-phosphate <=> beta-D-Fructose 6-phosphate (R02740, EC 5.3.1.9). Catalysed by glucose-6-phosphate isomerase: PGI.
  alpha-D-Glucose 6-phosphate <=> D-Fructose 6-phosphate (R13199, EC 5.3.1.9). Catalysed by glucose-6-phosphate isomerase: PGI.
  D-Glucose 1-phosphate <=> D-Glucose 6-phosphate (R08639, EC 5.4.2.2). Catalysed by phosphoglucomutase: LINJ_21_0700, LINJ_34_3580.
  D-Glucose 6-phosphate <=> D-Glucose. ATP + D-Glucose <=> ADP + D-Glucose 6-phosphate (R00299, EC 2.7.1.1, 2.7.1.2). Catalysed by hexokinase: LINJ_21_0300, LINJ_21_0310; glucokinase: LINJ_36_2450.
  D-Glucose 6-phosphate <=> D-Fructose 6-phosphate (R00771, EC 5.3.1.9). Catalysed by glucose-6-phosphate isomerase: PGI.
  D-Glucose 6-phosphate <=> 1D-myo-Inositol 3-phosphate (R07324, EC 5.5.1.4). Catalysed by myo-inositol-1-phosphate synthase: INO1 (LINJ_14_1450).
  1D-myo-Inositol 3-phosphate <=> myo-Inositol. 1D-myo-Inositol 3-phosphate + H2O <=> myo-Inositol + Orthophosphate (R01187, EC 3.1.3.25). Catalysed by myo-inositol-1(or 4)-monophosphatase: LINJ_17_1510.
  Succinate <=> Succinyl-CoA. GTP + Succinate + CoA <=> GDP + Orthophosphate + Succinyl-CoA (R00432, EC 6.2.1.4). Catalysed by succinyl-CoA synthetase alpha subunit: LINJ_25_2220, LINJ_25_2230; succinyl-CoA synthetase beta subunit: LINJ_36_3100.
  Succinate <=> Succinyl-CoA. ITP + Succinate + CoA <=> IDP + Orthophosphate + Succinyl-CoA (R00727, EC 6.2.1.4). Catalysed by succinyl-CoA synthetase alpha subunit: LINJ_25_2220, LINJ_25_2230; succinyl-CoA synthetase beta subunit: LINJ_36_3100.
  Succinate <=> Fumarate. Quinone + Succinate <=> Hydroquinone + Fumarate (R02164, EC 1.3.5.1). Catalysed by succinate dehydrogenase (ubiquinone) flavoprotein subunit: LINJ_24_1700.
  L-Threonine <=> Glycine. L-Threonine <=> Glycine + Acetaldehyde (R00751, EC 4.1.2.48). Catalysed by threonine aldolase: LINJ_01_0500.
  Fe-coproporphyrin III <=> Coproporphyrin III. Fe-coproporphyrin III + 2 H+ <=> Coproporphyrin III + Fe2+ (R11329, EC 4.99.1.9). Catalysed by protoporphyrin/coproporphyrin ferrochelatase: LINJ_17_1580.
  Aminofructose 6-phosphate <=> Iminoerythrose 4-phosphate. Aminofructose 6-phosphate + D-Ribose 5-phosphate <=> Iminoerythrose 4-phosphate + Sedoheptulose 7-phosphate (R06590, EC 2.2.1.1). Catalysed by transketolase: LINJ_24_2150.
  AMP <=> ADP. ATP + AMP <=> 2 ADP (R00127, EC 2.7.4.3). Catalysed by adenylate kinase: LINJ_04_0960, LINJ_21_1490, LINJ_25_2480, LINJ_34_0120, LINJ_34_0130, LINJ_36_1410; adenylate kinase: LINJ_30_1880.
  AMP <=> IMP. AMP + H2O <=> IMP + Ammonia (R00181, EC 3.5.4.6). Catalysed by AMP deaminase: LINJ_32_2690, LINJ_35_4860.
  IMP <=> Xanthosine 5'-phosphate. IMP + NAD+ + H2O <=> Xanthosine 5'-phosphate + NADH + H+ (R01130, EC 1.1.1.205). Catalysed by IMP dehydrogenase: LINJ_19_1590.
  Xanthosine 5'-phosphate <=> Xanthine. Xanthosine 5'-phosphate + Diphosphate <=> Xanthine + 5-Phospho-alpha-D-ribose 1-diphosphate (R02142, EC 2.4.2.8). Catalysed by hypoxanthine phosphoribosyltransferase: HGPRT (LINJ_21_0980).
  Xanthosine <=> Xanthine. Xanthosine + H2O <=> Xanthine + D-Ribose (R02143, EC 3.2.2.1). Catalysed by purine nucleosidase: LINJ_29_2910.
  L-Asparagine <=> L-Aspartate. ATP + L-Aspartate + Ammonia <=> AMP + Diphosphate + L-Asparagine (R00483, EC 6.3.1.1). Catalysed by aspartate--ammonia ligase: LINJ_26_0790.
  L-Asparagine <=> L-Aspartate. L-Asparagine + H2O <=> L-Aspartate + Ammonia (R00485, EC 3.5.1.1). Catalysed by L-asparaginase: LINJ_15_0440, LINJ_36_4650.
  N-Acetylornithine <=> L-Ornithine. N-Acetylornithine + H2O <=> Acetate + L-Ornithine (R00669, EC 3.5.1.16). Catalysed by acetylornithine deacetylase: LINJ_07_0430, LINJ_29_1680.
  Ethanol <=> Acetaldehyde. Ethanol + NADP+ <=> Acetaldehyde + NADPH + H+ (R00746, EC 1.1.1.2). Catalysed by alcohol dehydrogenase (NADP+): LINJ_23_0410, LINJ_27_2360.
  L-Leucine <=> 4-Methyl-2-oxopentanoate. L-Leucine + 2-Oxoglutarate <=> 4-Methyl-2-oxopentanoate + L-Glutamate (R01090, EC 2.6.1.42). Catalysed by branched-chain amino acid aminotransferase: LINJ_27_1950.
  Butanoyl-CoA <=> Crotonoyl-CoA. Butanoyl-CoA + FAD <=> FADH2 + Crotonoyl-CoA (R01175, EC 1.3.8.7). Catalysed by acyl-CoA dehydrogenase: LINJ_06_0910; short-chain 2-methylacyl-CoA dehydrogenase: LINJ_35_2780.
  alpha-D-Glucose <=> beta-D-Glucose (R01602, EC 5.1.3.3). Catalysed by aldose 1-epimerase: LINJ_23_0470, LINJ_35_0990.
  beta-D-Glucose <=> beta-D-Glucose 6-phosphate. ATP + beta-D-Glucose <=> ADP + beta-D-Glucose 6-phosphate (R01600, EC 2.7.1.1, 2.7.1.2). Catalysed by hexokinase: LINJ_21_0300, LINJ_21_0310; glucokinase: LINJ_36_2450.
  alpha-D-Glucose <=> alpha-D-Glucose 6-phosphate. ATP + alpha-D-Glucose <=> ADP + alpha-D-Glucose 6-phosphate (R01786, EC 2.7.1.1, 2.7.1.2). Catalysed by hexokinase: LINJ_21_0300, LINJ_21_0310; glucokinase: LINJ_36_2450.
  (S)-3-Hydroxybutanoyl-CoA <=> Acetoacetyl-CoA. (S)-3-Hydroxybutanoyl-CoA + NAD+ <=> Acetoacetyl-CoA + NADH + H+ (R01975, EC 1.1.1.35). Catalysed by 3-hydroxyacyl-CoA dehydrogenase: LINJ_36_1200.
  Long-chain acyl-CoA <=> Long-chain alcohol. Long-chain acyl-CoA + 2 NADPH + 2 H+ <=> Long-chain alcohol + 2 NADP+ + CoA (R10104, EC 1.2.1.84). Catalysed by alcohol-forming fatty acyl-CoA reductase: LINJ_24_1710.
  (S)-3-Hydroxybutanoyl-CoA <=> Crotonoyl-CoA. (S)-3-Hydroxybutanoyl-CoA <=> Crotonoyl-CoA + H2O (R03026, EC 4.2.1.17). Catalysed by enoyl-CoA hydratase: LINJ_29_2420.
  (S)-2-Methylbutanoyl-CoA <=> 2-Methylbut-2-enoyl-CoA. (S)-2-Methylbutanoyl-CoA + Acceptor <=> 2-Methylbut-2-enoyl-CoA + Reduced acceptor (R03172, EC 1.3.8.5, 1.3.8.7). Catalysed by acyl-CoA dehydrogenase: LINJ_06_0910; short-chain 2-methylacyl-CoA dehydrogenase: LINJ_35_2780.
  Links (S)-2-Methylbutanoyl-CoA and CoA. (S)-2-Methylbutanoyl-CoA + Enzyme N6-(dihydrolipoyl)lysine <=> CoA + [Dihydrolipoyllysine-residue (2-methylpropanoyl)transferase] S-(2-methylbutanoyl)dihydrolipoyllysine (R03174, EC 2.3.1.168). Catalysed by 2-oxoisovalerate dehydrogenase E2 component (dihydrolipoyl transacylase): LINJ_05_0180.
  1-(5'-Phosphoribosyl)-5-amino-4-(N-succinocarboxamide)-imidazole <=> 1-(5'-Phosphoribosyl)-5-amino-4-imidazolecarboxamide. 1-(5'-Phosphoribosyl)-5-amino-4-(N-succinocarboxamide)-imidazole <=> Fumarate + 1-(5'-Phosphoribosyl)-5-amino-4-imidazolecarboxamide (R04559, EC 4.3.2.2). Catalysed by adenylosuccinate lyase: LINJ_04_0440.
  (2S,3S)-3-Hydroxy-2-methylbutanoyl-CoA <=> 2-Methylacetoacetyl-CoA. (2S,3S)-3-Hydroxy-2-methylbutanoyl-CoA + NAD+ <=> 2-Methylacetoacetyl-CoA + NADH + H+ (R04203, EC 1.1.1.35). Catalysed by 3-hydroxyacyl-CoA dehydrogenase: LINJ_36_1200.
  (2S,3S)-3-Hydroxy-2-methylbutanoyl-CoA <=> 2-Methylbut-2-enoyl-CoA. (2S,3S)-3-Hydroxy-2-methylbutanoyl-CoA <=> 2-Methylbut-2-enoyl-CoA + H2O (R04204, EC 4.2.1.17). Catalysed by enoyl-CoA hydratase: LINJ_29_2420.
  Lathosterol <=> 7-Dehydrocholesterol. Lathosterol + 2 Ferrocytochrome b5 + Oxygen + 2 H+ <=> 7-Dehydrocholesterol + 2 Ferricytochrome b5 + 2 H2O (R07215, EC 1.14.19.20). Catalysed by Delta7-sterol 5-desaturase: LINJ_23_1560.
  Very-long-chain (3R)-3-hydroxyacyl-CoA <=> Very-long-chain 3-oxoacyl-CoA. Very-long-chain (3R)-3-hydroxyacyl-CoA + NADP+ <=> Very-long-chain 3-oxoacyl-CoA + NADPH + H+ (R10826, EC 1.1.1.330). Catalysed by 17beta-estradiol 17-dehydrogenase / very-long-chain 3-oxoacyl-CoA reductase: LINJ_34_0010.
  Very-long-chain (3R)-3-hydroxyacyl-CoA <=> Very-long-chain trans-2,3-dehydroacyl-CoA. Very-long-chain (3R)-3-hydroxyacyl-CoA <=> Very-long-chain trans-2,3-dehydroacyl-CoA + H2O (R10827, EC 4.2.1.134). Catalysed by very-long-chain (3R)-3-hydroxyacyl-CoA dehydratase: LINJ_05_0280.
  Very-long-chain trans-2,3-dehydroacyl-CoA <=> Very-long-chain acyl-CoA. Very-long-chain acyl-CoA + NADP+ <=> Very-long-chain trans-2,3-dehydroacyl-CoA + NADPH + H+ (R10828, EC 1.3.1.93). Catalysed by very-long-chain enoyl-CoA reductase: LINJ_25_1850.
  UDP-glucose <=> D-Glucose 1-phosphate. UTP + D-Glucose 1-phosphate <=> Diphosphate + UDP-glucose (R00289, EC 2.7.7.64, 2.7.7.9). Catalysed by UTP--glucose-1-phosphate uridylyltransferase: LINJ_18_0990; UDP-sugar pyrophosphorylase: USP (LINJ_17_1260).
  D-Fructose <=> D-Fructose 6-phosphate. ATP + D-Fructose <=> ADP + D-Fructose 6-phosphate (R00760, EC 2.7.1.1). Catalysed by hexokinase: LINJ_21_0300, LINJ_21_0310.
  Sucrose <=> D-Fructose. Sucrose + H2O <=> D-Fructose + D-Glucose (R00801, EC 3.2.1.26). Catalysed by beta-fructofuranosidase: LINJ_23_1060, LINJ_23_1070, LINJ_27_2290.
  (S)-3-Methyl-2-oxopentanoic acid + Enzyme N6-(lipoyl)lysine <=> [Dihydrolipoyllysine-residue (2-methylpropanoyl)transferase] S-(2-methylbutanoyl)dihydrolipoyllysine + CO2 (R04225, EC 1.2.4.4). Catalysed by 2-oxoisovalerate dehydrogenase E1 component subunit alpha: LINJ_21_1670; 2-oxoisovalerate dehydrogenase E1 component subunit beta: LINJ_35_0050.
  Episterol + 2 Ferrocytochrome b5 + Oxygen + 2 H+ <=> 5,7,24(28)-Ergostatrienol + 2 Ferricytochrome b5 + 2 H2O (R07505). Catalysed by Delta7-sterol 5-desaturase: LINJ_23_1560.
  Enzyme N6-(dihydrolipoyl)lysine + NAD+ <=> Enzyme N6-(lipoyl)lysine + NADH + H+ (R07618, EC 1.8.1.4). Catalysed by dihydrolipoyl dehydrogenase: GCVL-1, LINJ_31_2710, LINJ_31_2720, GCVL-2.

[Other genes on the map]
  LINJ_11_1000: putative pyruvate phosphate dikinase [K01006; EC 2.7.9.1]

[Modules complete in this genome]
  Cysteine biosynthesis, serine => cysteine (M00021)

[Related pathways]
  Glycolysis / Gluconeogenesis; Citrate cycle (TCA cycle); Pentose phosphate pathway; Ascorbate and aldarate metabolism; Steroid biosynthesis; Ubiquinone and other terpenoid-quinone biosynthesis; Arginine biosynthesis; Purine metabolism; Alanine, aspartate and glutamate metabolism; Glycine, serine and threonine metabolism; Cysteine and methionine metabolism; Valine, leucine and isoleucine degradation; Valine, leucine and isoleucine biosynthesis; Carbapenem biosynthesis; Histidine metabolism; Tryptophan metabolism; Phenylalanine, tyrosine and tryptophan biosynthesis; Phosphonate and phosphinate metabolism; Cyanoamino acid metabolism; Starch and sucrose metabolism; Neomycin, kanamycin and gentamicin biosynthesis; Glycerophospholipid metabolism; alpha-Linolenic acid metabolism; Glyoxylate and dicarboxylate metabolism; Butanoate metabolism; Riboflavin metabolism; Pantothenate and CoA biosynthesis; Porphyrin metabolism; Terpenoid backbone biosynthesis
